lgmncmodiMM904_NADcorrected_1127_MTHFDi (tlawrence3/Tasmanian-Devil): Transport, Nuclear
Organism: Saccharomyces cerevisiae S288C
4 reactions.
The model file names no subsystems; reactions are grouped by the subsystem or pathway that their identifiers have in BiGG, VMH, KEGG or MetaCyc, so a group may be only a fragment of its pathway.

1. CO2 nuclear transport via diffusion
   CO2 [nucleus] <=> CO2 [cytosol]

2. Bicarbonate nuclear transport via diffusion
   Bicarbonate [cytosol] <=> Bicarbonate [nucleus]

3. Aspartate nuclear transport via proton symport
   L_Aspartate [cytosol] <=> L_Aspartate [nucleus]

4. L aspartate nuclear transport via diffusion
   L_Aspartate [nucleus] <=> L_Aspartate [cytosol]